NT5072 (franciscozorrilla/melanie_screen_GEMs), a genome-scale metabolic model of an organism or community that the file does not name: subsystems with one or two reactions
The model file names no subsystems; reactions are grouped by the subsystem or pathway that their identifiers have in BiGG, VMH, KEGG or MetaCyc, so a group may be only a fragment of its pathway.

Benzoate degradation
- CoA + 3-Oxoadipyl-CoA → Acetyl-CoA + Succinyl-CoA in the cytosol. 3-oxoadipyl-CoA thiolase (EC 2.3.1.174), no gene assigned.

Carbohydrate Metabolism
- (S)-2-Acetolactate + H+ → CO2 + R Acetoin in the cytosol. Acetolactate decarboxylase (EC 4.1.1.5), encoded by NZ_JVGP01000013_1_243.

Vitamins & Cofactor Biosynthesis
- Acyl carrier protein + H2O → Apoprotein + H+ + Pantetheine 4'-phosphate in the cytosol. [acyl-carrier-protein] phosphodiesterase (EC 3.1.4.14), encoded by NZ_JVGP01000016_1_26.

Alternate Carbon, Butanediol Metabolism
- CoA + NAD+ + R Acetoin → Acetaldehyde + Acetyl-CoA + H+ + NADH in the cytosol. Acetoin dehydrogenase, encoded by NZ_JVGP01000033_1_148 or (NZ_JVGP01000037_1_73 and NZ_JVGP01000037_1_75 and NZ_JVGP01000037_1_76).

Pyruvate Met
- Acetyl phosphate + H2O → Acetate + H+ + Phosphate in the cytosol. Acylphosphatase (2) (EC 3.6.1.7), encoded by NZ_JVGP01000033_1_95.

Nucleotides
- DAMP + DATP ⇌ 2 DADP in the cytosol. Adenylate kinase (d form), encoded by NZ_JVGP01000035_1_117.

Thiamine metabolism
- 5-amino-1-(5-phospho-D-ribosyl)imidazole + 2 H+ → 4-Amino-5-hydroxymethyl-2-methylpyrimidine + Glycolaldehyde + Phosphate in the cytosol. 4 amino 5 hydroxymethyl 2 methylpyrimidine synthetase, no gene assigned.
- H2O + Thiamin → 4-Amino-5-hydroxymethyl-2-methylpyrimidine + 4-Methyl-5-(2-hydroxyethyl)-thiazole + H+ in the cytosol. Thiaminase (EC 3.5.99.2), no gene assigned.

Purine metabolism (De novo)
- 5-amino-1-(5-phospho-D-ribosyl)imidazole + ATP + CO2 + H2O → 5-amino-1-(5-phospho-D-ribosyl)imidazole-4-carboxylate + ADP + 2 H+ + Phosphate in the cytosol. Phosphoribosylaminoimidazole carboxylase  ATP dependent, encoded by NZ_JVGP01000035_1_22 and NZ_JVGP01000035_1_23.

IMP Biosynthesis
- 5-amino-1-(5-phospho-D-ribosyl)imidazole + CO2 ⇌ 5-amino-1-(5-phospho-D-ribosyl)imidazole-4-carboxylate + H+ in the cytosol. Phosphoribosylaminoimidazole carboxylase (EC 4.1.1.21), encoded by NZ_JVGP01000035_1_22.

TCA cycle
- NAD+ + Dihydrolipoamide → H+ + NADH + Lipoamide in the cytosol. Pyruvate dehydrogenase (dihydrolipoamide dehydrogenase) reversible (EC 1.8.1.4), encoded by NZ_JVGP01000027_1_27.
- 2-Oxoglutarate + H+ + Lipoamide ⇌ CO2 + S Succinyldihydrolipoamide in the cytosol. Oxoglutarate dehydrogenase (lipoamide) (EC 1.2.4.2), no gene assigned.

Glycerolipid metabolism
- D-Glyceraldehyde + H+ + NADPH → Glycerol + NADP+ in the cytosol. Alcohol dehydrogenase  glycerol  NADP (EC 1.1.1.72), encoded by NZ_JVGP01000013_1_225 or NZ_JVGP01000036_1_41.
- ATP + Dihydroxyacetone → ADP + Dihydroxyacetone phosphate + H+ in the cytosol. Dihydroxyacetone kinase (EC 2.7.1.29), encoded by NZ_JVGP01000028_1_13.

Phenylalanine, tyrosine and tryptophan biosynthesis
- Chorismate + Ammonium → Anthranilate + H+ + H2O + Pyruvate in the cytosol. Anthranilate synthase 2 (EC 4.1.3.27), encoded by NZ_JVGP01000035_1_84.

ARG transport
- Ornithine [cytosol] + L-Arginine [extracellular space] ⇌ L-Arginine [cytosol] + Ornithine [extracellular space]. Arginine/ornithine antiporter, no gene assigned.

Aromatic Compound degradation
- ATP + CoA + 4 H+ + Benzoate → AMP + Diphosphate + Benzoyl-CoA in the cytosol. Benzoate CoA ligase (EC 6.2.1.25), no gene assigned.
- CoA + 4 H+ + O-Succinylbenzoyl-CoA ⇌ Succinyl-CoA + Benzoyl-CoA in the cytosol. Benzoylsuccinyl-CoA thiolase, no gene assigned.

Lipid & Cell Wall Metabolism
- H2O + 0.02 CDPdiacylglycerol (Saureus) → CMP + 2 H+ + 0.02 Phosphatidate (Saureus) in the cytosol. CDP-Diacylglycerol pyrophostatase (Saureus), no gene assigned.
- CTP + H+ + 0.02 Phosphatidate (Saureus) ⇌ Diphosphate + 0.02 CDPdiacylglycerol (Saureus) in the cytosol. CDP-Diacylglycerol synthetase (Saureus), encoded by NZ_JVGP01000030_1_34.

Cellulose Metabolism
- 2 H2O + Cellulose (n=6 repeating units) → 3 Cellobiose in the cytosol. Celluase, no gene assigned.

Other Amino Acid Metabolism
- D-Alanine + H2O + O2 → Hydrogen peroxide + Ammonium + Pyruvate in the cytosol. D amino acid oxidase (EC 1.4.3.3), encoded by NZ_JVGP01000013_1_194.

Folate biosynthesis
- Dihydroneopterin → Glycolaldehyde + 2 Amino 4 hydroxy 6 hydroxymethyl 7 8 dihydropteridine in the cytosol. Dihydroneopterin aldolase, encoded by NZ_JVGP01000016_1_55.

Phenylacetyl-CoA pathway
- CoA + 2 H2O + 1,2-Dihydroxy-1,2-dihydrophenylacetyl-CoA → (3S)-3-Hydroxyadipyl-CoA + Acetyl-CoA + H+ + H2 in the cytosol. 1,2-Dihydroxy-1,2-dihydrophenylacetyl-CoA Hydratase/Isomerase/Ketothiolase complex, encoded by NZ_JVGP01000036_1_2.

Tetrahydrobiopterin
- H+ + NADH + 6,7-Dihydrobiopterin → NAD+ + Tetrahydrobiopterin in the cytosol. 6,7-dihydropteridine reductase (EC 1.5.1.34), no gene assigned.

Lysine metabolism
- 2-Oxoglutarate + D-Lysine ⇌ D-Glutamate + 6-Amino-2-oxohexanoate in the cytosol. D Lysine2 oxoglutarate aminotransferase, no gene assigned.
- Pyruvate + D-Lysine ⇌ D-Alanine + 6-Amino-2-oxohexanoate in the cytosol. D Lysinepyruvate aminotransferase, no gene assigned.

Polyprenyl Metabolism
- Farnesyl diphosphate + 7 Isopentenyl diphosphate → 7 Diphosphate + All trans Decaprenyl diphosphate in the cytosol. Decaprenyl synthase (EC 2.5.1.91), no gene assigned.
- Isopentenyl diphosphate + All trans Decaprenyl diphosphate → Diphosphate + Undecaprenyl diphosphate in the cytosol. Undecaprenyl-diphosphate synthase, encoded by NZ_JVGP01000030_1_33.

Fructose and mannose metabolism
- D-Fructose 1-phosphate ⇌ Dihydroxyacetone phosphate + D-Glyceraldehyde in the cytosol. D Fructose 1 phosphate D glyceraldehyde 3 phosphate lyase (EC 4.1.2.13), encoded by NZ_JVGP01000007_1_2.

Glutamate metabolism
- ATP + L-Glutamate + Ammonium → ADP + L-Glutamine + H+ + Phosphate in the cytosol. Glutamine synthetase (EC 6.3.1.2), encoded by NZ_JVGP01000022_1_53.
- L-Glutamate + H2O + NADP+ ⇌ 2-Oxoglutarate + H+ + NADPH + Ammonium in the cytosol. Glutamate dehydrogenase (NADP) (EC 1.4.1.4), encoded by NZ_JVGP01000008_1_20.

Glyoxylate Metabolism
- ATP + (R)-Glycerate → 3-Phospho-D-glycerate + ADP + H+ in the cytosol. Glycerate kinase (EC 2.7.1.31), encoded by NZ_JVGP01000013_1_250.

Glycogen Metabolism
- 1124 H2O + Glycogen (n=1500 repeat units) (glc alpha 1,4/6 glc) → 750 D-Glucose + 375 Maltose in the extracellular space. Glycogen hydrolysis by samylases, encoded by NZ_JVGP01000013_1_160.

Glyoxylate and dicarboxylate metabolism
- Glycolate + O2 → Glyoxylate + Hydrogen peroxide in the cytosol. Glycolate oxidase (EC 1.1.3.15), no gene assigned.
- Glycine + H2O + O2 → Glyoxylate + Hydrogen peroxide + Ammonium in the cytosol. Glycine oxidase (EC 1.4.3.19, 1.4.3.3), encoded by NZ_JVGP01000013_1_194.

Calvin cycle/Pentose phosphate pathway
- (R)-S-Lactoylglutathione ⇌ Reduced glutathione + Methylglyoxal in the cytosol. Glyoxalase I; Ni-dependent (EC 4.4.1.5), encoded by NZ_JVGP01000027_1_5.

Glutathione metabolism
- 2 Reduced glutathione + Hydrogen peroxide → Oxidized glutathione + 2 H2O in the cytosol. Glutathione peridoxase (EC 1.11.1.9), encoded by NZ_JVGP01000013_1_216.

Central Metabolism
- Butanoyl-CoA ⇌ Isobutyryl-CoA in the cytosol. Isobutyryl-CoA mutase (EC 5.4.99.13), no gene assigned.
- ATP + Phosphate + Pyruvate → AMP + H+ + Phosphoenolpyruvate + Diphosphate in the cytosol. Pyruvate,phosphate dikinase. (EC 2.7.9.1), encoded by NZ_JVGP01000013_1_124.

Lipids
- Acetyl-CoA + 17 H+ + 6 Malonyl-CoA + 12 NADPH → 6 CO2 + 7 CoA + 5 H2O + 12 NADP+ + Tetradecanoate (n-C14:0) in the cytosol. B-ketoacyl synthetase (n-C14:0) (EC 2.3.1.41), encoded by NZ_JVGP01000037_1_110 or (NZ_JVGP01000036_1_7 and NZ_JVGP01000036_1_8 and NZ_JVGP01000036_1_9) or (NZ_JVGP01000036_1_11 and NZ_JVGP01000036_1_7 and NZ_JVGP01000036_1_8 and NZ_JVGP01000036_1_9).

Fatty acid elongation
- Acetyl-CoA + 20 H+ + 7 Malonyl-CoA + 14 NADPH → 7 CO2 + 8 CoA + 6 H2O + Hexadecanoate (n-C16:0) + 14 NADP+ in the cytosol. B-ketoacyl synthetase (palmitate, n-C16:0) (EC 2.3.1.85), encoded by NZ_JVGP01000037_1_110 or (NZ_JVGP01000036_1_7 and NZ_JVGP01000036_1_8 and NZ_JVGP01000036_1_9) or (NZ_JVGP01000036_1_11 and NZ_JVGP01000036_1_7 and NZ_JVGP01000036_1_8 and NZ_JVGP01000036_1_9).

Anaplerotic Pathway
- Menaquinol 8 + 2 Pyruvate + Dihydrolipoyl carrier protein LarG ⇌ 2 D-Lactate + Menaquinone 8 + Lipoyl carrier protein LarG in the cytosol. Lactate dehydrogenase, no gene assigned.

Glycine, serine and threonine metabolism
- NAD+ + Dihydrolipoyl carrier protein LarG → H+ + NADH + Lipoyl carrier protein LarG in the cytosol. Dihydrolipoamide dehydrogenase, encoded by NZ_JVGP01000027_1_27 or NZ_JVGP01000037_1_76.
- 2-Oxobutanoate + CoA + NAD+ → CO2 + NADH + Propanoyl-CoA in the cytosol. 2-Oxobutanoate dehydrogenase, cytosolic, encoded by NZ_JVGP01000027_1_27 or NZ_JVGP01000037_1_76.

Sulfur metabolism
- 3 H2O + 3 NADP+ + Methanethiol ⇌ 4 H+ + Methanesulfonate + 3 NADPH in the cytosol. Metanesulfonate reductase  NADPH2 (EC 1.8.2.2), no gene assigned.
- 2 Reduced glutathione + Thiosulfate ⇌ Oxidized glutathione + Hydrogen sulfide + Sulfite in the cytosol. Thiosulfate Reductase (EC 2.8.1.3), no gene assigned.

Oxidoreduction of electron transfer metabolites
- 4.5 H+ [cytosol] + NADH [cytosol] + Ubiquinone-8 [cytosol] → NAD+ [cytosol] + Ubiquinol-8 [cytosol] + 3.5 H+ [extracellular space]. NADH dehydrogenase (ubiquinone-8 & 3.5 protons) (EC 1.6.5.3), encoded by NZ_JVGP01000032_1_2.
- H+ + NADPH + Succinyl-CoA ⇌ CoA + NADP+ + Succinic semialdehyde in the cytosol. Succinyl-coA reductase (NADPH) (EC 1.2.1.76), no gene assigned.

Nicotinate and nicotinamide metabolism
- H+ + Nicotinate + 5-Phospho-alpha-D-ribose 1-diphosphate → Nicotinate D-ribonucleotide + Diphosphate in the cytosol. NAPRTase (EC 2.4.2.11), encoded by NZ_JVGP01000036_1_56.

Purine metabolism
- ATP + IDP → ADP + ITP in the cytosol. Nucleoside diphosphate kinase  ATPIDP (EC 2.7.4.6), no gene assigned.

Biomass and maintenance functions
- ATP + H2O → ADP + H+ + Phosphate in the cytosol. Nucleoside-triphosphatase (ATP) (EC 3.6.4.9), encoded by NZ_JVGP01000014_1_13 or NZ_JVGP01000019_1_114 or NZ_JVGP01000032_1_12.
- ATP + H2O → ADP + H+ + Phosphate in the cytosol. ATP maintenance requirement (EC 3.6.1.15, 3.6.1.3, 3.6.1.5), spontaneous (no gene).

Valine, leucine and isoleucine degradation
- 3-Methyl-2-oxobutanoate + CoA + NAD+ → CO2 + NADH + Isobutyryl-CoA in the cytosol. 2-oxoisovalerate dehydrogenase (acylating; 3-methyl-2-oxobutanoate) (EC 1.2.1.25), encoded by NZ_JVGP01000027_1_27 or NZ_JVGP01000037_1_76 or (NZ_JVGP01000037_1_74 and NZ_JVGP01000037_1_76).
- (S)-3-Methyl-2-oxopentanoate + CoA + NAD+ → CO2 + NADH + 2-Methylbutanoyl-CoA in the cytosol. 2-oxoisovalerate dehydrogenase (acylating; 3-methyl-2-oxopentanoate) (EC 1.2.1.25), encoded by NZ_JVGP01000027_1_27 or NZ_JVGP01000037_1_76 or (NZ_JVGP01000037_1_74 and NZ_JVGP01000037_1_76).

ORN transport
- ATP [cytosol] + H2O [cytosol] + Ornithine [extracellular space] → ADP [cytosol] + H+ [cytosol] + Ornithine [cytosol] + Phosphate [cytosol]. Ornithine transport via ABC system (EC 3.6.3.21), encoded by (NZ_JVGP01000029_1_78 and NZ_JVGP01000037_1_255) or (NZ_JVGP01000033_1_51 and NZ_JVGP01000037_1_255).

Aromatic Acid Breakdown
- Phenylacetic acid [extracellular space] ⇌ Phenylacetic acid [periplasm]. Phenylacetic acid transport via outer membrane porin, encoded by NZ_JVGP01000026_1_37.

Phenylalanine metabolism
- H2 + O2 + Phenylacetyl-CoA → 1,2-Dihydroxy-1,2-dihydrophenylacetyl-CoA in the cytosol. Phenylacetyl-CoA oxygenase/reductase, encoded by NZ_JVGP01000012_1_99 and NZ_JVGP01000022_1_54 and NZ_JVGP01000027_1_12.

Homogentisate Pathway
- O2 + L-Phenylalanine + Tetrahydrobiopterin → H2O + L-Tyrosine + 6,7-Dihydrobiopterin in the cytosol. L-Phenylalanine,tetrahydrobiopterin:oxygen oxidoreductase (4-hydroxylating) Phenylalanine, tyrosine and tryptophan biosynthesis EC:1.14.16.1, no gene assigned.

NAD Metabolism
- Phosphate + N Ribosylnicotinamide C11H15N2O5 ⇌ H+ + Nicotinamide + Alpha-D-Ribose 1-phosphate in the cytosol. Purine nucleoside phosphorylase (EC 2.4.2.1), encoded by NZ_JVGP01000037_1_200 or NZ_JVGP01000037_1_203.

Vitamins and Cofactor Biosynthesis
- D-4'-Phosphopantothenate + CTP + L-Cysteine → N-((R)-4-Phosphopantothenoyl)-L-cysteine + CDP + H+ + Phosphate in the cytosol. Phosphopantothenate-cysteine ligase (EC 6.3.2.5), encoded by NZ_JVGP01000037_1_151 or NZ_JVGP01000037_1_152.

Pyridoxine Metabolism
- 2 Hydrogen peroxide + Pyridoxamine → 2 H2O + Ammonium + 0.5 O2 + Pyridoxal in the cytosol. Pyridoxal oxidase (EC 1.4.3.5), no gene assigned.

Raffinose Metabolism
- H2O + Raffinose → D-Fructose + Melibiose in the cytosol. Raffinose hydrolyzing enzyme (EC 3.2.1.26), encoded by NZ_JVGP01000012_1_66 or NZ_JVGP01000033_1_19.

Alternate Carbon source
- H2O + Raffinose → D-Fructose + Melibiose in the periplasm. Raffinose hydrolase (EC 3.2.1.26), encoded by NZ_JVGP01000012_1_66.

Photosynthesis
- Succinate [cytosol] + Plastoquinone [periplasm] → Fumarate [cytosol] + Plastoquinol [periplasm]. Succinate dehydrogenase (periplasm), encoded by NZ_JVGP01000013_1_185.

Cell wall biosynthesis
- 2 H2O + UDP-N-acetyl-D-glucosamine → N-Acetyl-D-glucosamine + 2 H+ + Phosphate + UMP in the cytosol. Tag O reaction for initiation of teichoic acid, no gene assigned.

Lipopolysaccharide biosynthesis
- DTDP-L-rhamnose + NADP+ ⇌ DTDP-4-dehydro-6-deoxy-L-mannose + H+ + NADPH in the cytosol. DTDP-4-dehydrorhamnose reductase (EC 1.1.1.133), encoded by NZ_JVGP01000026_1_28.

Cofactor and Prosthetic Group Metabolism
- Hydrogen peroxide + Reduced thioredoxin → 2 H2O + Oxidized thioredoxin in the cytosol. Hydrogen peroxide reductase (thioredoxin) (EC 1.11.1.16), encoded by NZ_JVGP01000013_1_145.

Glycine, serine, alanine, and threonine metabolism
- L-Allo-threonine → Acetaldehyde + Glycine in the cytosol. L-allo-Threonine Aldolase (EC 4.1.2.5), encoded by NZ_JVGP01000037_1_120.
- L-Threonine → Acetaldehyde + Glycine in the cytosol. Threonine aldolase (EC 4.1.2.5), encoded by NZ_JVGP01000037_1_120.

Tryptophan metabolism
- 2-Oxoglutarate + L-Tryptophan ⇌ L-Glutamate + Indolepyruvate in the cytosol. Tryptophan transaminase (EC 2.6.1.27), encoded by NZ_JVGP01000008_1_30 or NZ_JVGP01000013_1_55.

Aminosugar metabolism
- H2O + UDP-N-acetyl-D-glucosamine → N-Acetyl-D-mannosamine + H+ + UDP in the cytosol. UDP-N-acetyl-D-glucosamine 2-epimerase (Hydrolysis) (EC 5.1.3.7), encoded by NZ_JVGP01000016_1_36 or NZ_JVGP01000019_1_4.

Transport, ABC system
- ATP [cytosol] + H2O [cytosol] + Urea [periplasm] → ADP [cytosol] + H+ [cytosol] + Phosphate [cytosol] + Urea [cytosol]. Urea transport via ABC system (periplasm), encoded by NZ_JVGP01000027_1_11.